Zeatin biosynthesis in Streptococcus thermophilus JIM 8232
Subsystem of Path2Models BMID000000142727, a genome-scale metabolic model of Streptococcus thermophilus JIM 8232. It holds 1 reaction and 1 gene.
The model assigns no subsystems; reactions are grouped by the KEGG pathway of their KEGG reaction, so a group may be only a fragment of its pathway. Arrows are two-way because the pipeline did not curate directions.

1. delta2-isopentenyl-diphosphate:tRNA isopentenyltransferase, EC 2.5.1.75, 2.5.1.8
   Dimethylallyl diphosphate + polynucleotide ⇌ diphosphate(3-) + tRNA containing 6-isopentenyladenosine  (intracellular)
   Genes: STH8232_1374
   KEGG R01122